Carnitine shuttle (peroxisomal) in Homo sapiens
Subsystem of blankName (saracardoso/Metabolic_Models), a genome-scale metabolic model of Homo sapiens. It holds 8 reactions and 7 genes.

1. MAR03027
   L-carnitine [cytosol] + malonyl-carnitin [peroxisome] → L-carnitine [peroxisome] + malonyl-carnitin [cytosol]
   Evidence: PMID 14598172, 18406340, 6361812, 8132483, 1735445, 1988962, 2351134, 2355017, 7892212 Closed in the default model.

2. MAR03029
   L-carnitine [cytosol] + O-acetylcarnitine [peroxisome] ⇌ L-carnitine [peroxisome] + O-acetylcarnitine [cytosol]
   Genes: CRAT
   Evidence: PMID 14598172, 1735445, 18406340, 1988962, 2351134, 2355017, 6361812, 7892212, 8132483

3. MAR03030, EC 2.3.1.7
   CoA + O-acetylcarnitine ⇌ acetyl-CoA + L-carnitine  (peroxisome)
   Genes: CRAT
   Evidence: PMID 2351134, 12562770, 14598172, 2351134, 6361812, 8132483

4. MAR03035
   L-carnitine [cytosol] + O-propanoylcarnitine [peroxisome] ⇌ L-carnitine [peroxisome] + O-propanoylcarnitine [cytosol]
   Genes: SLC25A20 or SLC25A29

5. MAR03037, EC 2.3.1.137
   CoA + O-propanoylcarnitine ⇌ L-carnitine + propanoyl-CoA  (peroxisome)
   Genes: CRAT
   Evidence: PMID 2351134, 12562770

6. MAR03028, EC 2.3.1.21
   CoA + malonyl-carnitin → L-carnitine + malonyl-CoA  (peroxisome)
   Genes: CPT1A or CPT1C or CPT1B
   Evidence: PMID 1735445, 1988962, 2355017, 6361812, 7892212 Closed in the default model.

7. MAR03033
   L-carnitine [cytosol] + L-octanoylcarnitine [peroxisome] → L-carnitine [peroxisome] + L-octanoylcarnitine [cytosol]
   Genes: SLC25A20 or SLC25A29
   Evidence: PMID 14598172, 18406340, 6361812, 8132483, 1735445, 1988962, 2351134, 2355017, 7892212 Closed in the default model.

8. MAR03034, EC 2.3.1.137
   CoA + L-octanoylcarnitine → L-carnitine + octanoyl-CoA  (peroxisome)
   Genes: CROT
   Evidence: PMID 1735445, 1988962, 2355017, 6361812, 7892212 Closed in the default model.